A KEGG organism pathway
Organism: Maridesulfovibrio hydrothermalis (Prokaryotes > Bacteria > Thermodesulfobacteriota > Maridesulfovibrio)
The steps and any description are KEGG's general ones. This genome's genes are matched to them by orthology.
Only part of this genome's gene assignments is listed here.

Reaction sequence 1 (genes listed for only part of it)
1. CO2 + D-Ribulose 1,5-bisphosphate => 3-Phospho-D-glycerate. D-Ribulose 1,5-bisphosphate + CO2 + H2O <=> 2 3-Phospho-D-glycerate (R00024, EC 4.1.1.39). Catalysed by ribulose-bisphosphate carboxylase large chain: cbbM (DESAM_22949).
2. 3-Phospho-D-glycerate <=> 3-Phospho-D-glyceroyl phosphate. ATP + 3-Phospho-D-glycerate <=> ADP + 3-Phospho-D-glyceroyl phosphate (R01512, EC 2.7.2.3). Catalysed by phosphoglycerate kinase: pgk (DESAM_22317), pgk (DESAM_22957).
3. 3-Phospho-D-glyceroyl phosphate <=> D-Glyceraldehyde 3-phosphate. D-Glyceraldehyde 3-phosphate + Orthophosphate + NAD+ <=> 3-Phospho-D-glyceroyl phosphate + NADH + H+ (R01061, EC 1.2.1.12). Catalysed by glyceraldehyde 3-phosphate dehydrogenase (phosphorylating): gapA (DESAM_20814), gapA (DESAM_22360), gapA (DESAM_22954).
4. D-Glyceraldehyde 3-phosphate <=> Glycerone phosphate (R01015, EC 5.3.1.1). Catalysed by triosephosphate isomerase (TIM): tpiA (DESAM_22316).
5. D-Glyceraldehyde 3-phosphate + Glycerone phosphate <=> D-Fructose 1,6-bisphosphate. D-Fructose 1,6-bisphosphate <=> Glycerone phosphate + D-Glyceraldehyde 3-phosphate (R01068, EC 4.1.2.13). Catalysed by fructose-bisphosphate aldolase, class II: fba (DESAM_22359), fba (DESAM_22956); fructose-bisphosphate aldolase, class I: DESAM_21220; fructose-bisphosphate aldolase / 2-amino-3,7-dideoxy-D-threo-hept-6-ulosonate synthase: DESAM_21548.
6. D-Fructose 1,6-bisphosphate => D-Fructose 6-phosphate. D-Fructose 1,6-bisphosphate + H2O <=> D-Fructose 6-phosphate + Orthophosphate (R00762, EC 3.1.3.11). Catalysed by fructose-1,6-bisphosphatase II: ywjI (DESAM_20985), ywjI (DESAM_22951); fructose-1,6-bisphosphatase I: fbp (DESAM_22125).
7. D-Fructose 6-phosphate + D-Glyceraldehyde 3-phosphate <=> D-Erythrose 4-phosphate + D-Xylulose 5-phosphate (R01067, EC 2.2.1.1). Catalysed by transketolase: tkt (DESAM_20884), DESAM_21172, DESAM_21173, tktA (DESAM_22958).
8. D-Erythrose 4-phosphate + Glycerone phosphate => Sedoheptulose 1,7-bisphosphate. Sedoheptulose 1,7-bisphosphate <=> Glycerone phosphate + D-Erythrose 4-phosphate (R01829, EC 4.1.2.13). Catalysed by fructose-bisphosphate aldolase, class II: fba; fructose-bisphosphate aldolase, class I: DESAM_21220.
9. From the product of step 7: D-Erythrose 4-phosphate + D-Fructose 6-phosphate <=> Sedoheptulose 7-phosphate + D-Glyceraldehyde 3-phosphate. Sedoheptulose 7-phosphate + D-Glyceraldehyde 3-phosphate <=> D-Erythrose 4-phosphate + D-Fructose 6-phosphate (R08575, EC 2.2.1.2). Catalysed by transaldolase: ywjH (DESAM_21415), DESAM_22307.
10. From the product of step 8: Sedoheptulose 1,7-bisphosphate => Sedoheptulose 7-phosphate. Reaction R01845.
11. Sedoheptulose 7-phosphate + D-Glyceraldehyde 3-phosphate <=> D-Ribose 5-phosphate + D-Xylulose 5-phosphate (R01641, EC 2.2.1.1). Catalysed by transketolase: tkt, DESAM_21172, DESAM_21173, tktA.
12. D-Ribose 5-phosphate <=> D-Ribulose 5-phosphate (R01056, EC 5.3.1.6). Catalysed by ribose 5-phosphate isomerase B: ywlF (DESAM_20885).
13. From the product of step 11: D-Xylulose 5-phosphate <=> D-Ribulose 5-phosphate. D-Ribulose 5-phosphate <=> D-Xylulose 5-phosphate (R01529, EC 5.1.3.1). Catalysed by ribulose-phosphate 3-epimerase: rpe (DESAM_22936), rpe (DESAM_22955).
14. D-Ribulose 5-phosphate => D-Ribulose 1,5-bisphosphate. ATP + D-Ribulose 5-phosphate <=> ADP + D-Ribulose 1,5-bisphosphate (R01523, EC 2.7.1.19). Catalysed by phosphoribulokinase: DESAM_22950.

Reaction sequence 2
1. alpha-D-Glucose => alpha-D-Glucose 6-phosphate. ATP + alpha-D-Glucose <=> ADP + alpha-D-Glucose 6-phosphate (R01786, EC 2.7.1.2). Catalysed by glucokinase: DESAM_22598.
2. alpha-D-Glucose 6-phosphate <=> D-Fructose 6-phosphate (R13199, EC 5.3.1.9). Catalysed by glucose-6-phosphate isomerase: DESAM_20797.
3. D-Fructose 6-phosphate => D-Fructose 1,6-bisphosphate. ATP + D-Fructose 6-phosphate <=> ADP + D-Fructose 1,6-bisphosphate (R00756, EC 2.7.1.11). Catalysed by 6-phosphofructokinase 1: PFK (DESAM_20713).
4. D-Fructose 1,6-bisphosphate <=> Glycerone phosphate + D-Glyceraldehyde 3-phosphate. Reaction R01068 (fba, DESAM_21220, DESAM_21548), as in step 5 of reaction sequence 1.
5. Glycerone phosphate <=> D-Glyceraldehyde 3-phosphate. Reaction R01015 (tpiA), as in step 4 of reaction sequence 1.
6. D-Glyceraldehyde 3-phosphate <=> 3-Phospho-D-glyceroyl phosphate. Reaction R01061 (gapA), as in step 3 of reaction sequence 1.
7. 3-Phospho-D-glyceroyl phosphate <=> 3-Phospho-D-glycerate. Reaction R01512 (pgk), as in step 2 of reaction sequence 1.
8. 3-Phospho-D-glycerate <=> 2-Phospho-D-glycerate. 2-Phospho-D-glycerate <=> 3-Phospho-D-glycerate (R01518, EC 5.4.2.12). Catalysed by 2,3-bisphosphoglycerate-independent phosphoglycerate mutase: gpmI (DESAM_22332); 2,3-bisphosphoglycerate-independent phosphoglycerate mutase: apgM (DESAM_22581).
9. 2-Phospho-D-glycerate <=> Phosphoenolpyruvate. 2-Phospho-D-glycerate <=> Phosphoenolpyruvate + H2O (R00658, EC 4.2.1.11). Catalysed by enolase 1/2/3: eno (DESAM_21091).
10. Phosphoenolpyruvate => Pyruvate. ATP + Pyruvate <=> ADP + Phosphoenolpyruvate (R00200, EC 2.7.1.40). Catalysed by pyruvate kinase: pyk (DESAM_10051).

Reaction sequence 3
1. Glycine + Lipoylprotein <=> [Protein]-S8-aminomethyldihydrolipoyllysine + CO2 (R03425, EC 1.4.4.2). Catalysed by glycine cleavage system P protein (glycine dehydrogenase) subunit 1: gcvPA (DESAM_21580); glycine cleavage system P protein (glycine dehydrogenase) subunit 2: gcvPB (DESAM_21579).
2. [Protein]-S8-aminomethyldihydrolipoyllysine + Tetrahydrofolate <=> Dihydrolipoylprotein + 5,10-Methylenetetrahydrofolate + Ammonia (R04125, EC 2.1.2.10). Catalysed by glycine cleavage system T protein (aminomethyltransferase): gcvT (DESAM_22325).
3. Dihydrolipoylprotein => Lipoylprotein. Dihydrolipoylprotein + NAD+ <=> Lipoylprotein + NADH + H+ (R03815, EC 1.8.1.4). Catalysed by dihydrolipoyl dehydrogenase: DESAM_21578.
4. From the substrate of step 2: Glycine + Tetrahydrofolate => Ammonia + 5,10-Methylenetetrahydrofolate. Glycine + Tetrahydrofolate + NAD+ <=> 5,10-Methylenetetrahydrofolate + Ammonia + CO2 + NADH + H+ (R01221, EC 1.4.1.27). Catalysed by glycine cleavage system P protein (glycine dehydrogenase) subunit 1: gcvPA; glycine cleavage system P protein (glycine dehydrogenase) subunit 2: gcvPB; dihydrolipoyl dehydrogenase: DESAM_21578; glycine cleavage system T protein (aminomethyltransferase): gcvT; glycine cleavage system H protein: yusH (DESAM_21581).

Reaction sequence 4
1. Oxaloacetate + Acetyl-CoA <=> Citrate. Citrate + CoA <=> Acetyl-CoA + H2O + Oxaloacetate (R00351, EC 2.3.3.1). Catalysed by citrate synthase: gltA (DESAM_20078).
2. Citrate => Isocitrate. Citrate <=> cis-Aconitate + H2O (R01325, EC 4.2.1.3). Catalysed by aconitate hydratase: DESAM_20550. Then: Isocitrate <=> cis-Aconitate + H2O (R01900, EC 4.2.1.3). Catalysed by aconitate hydratase: DESAM_20550. Alternatively: Citrate <=> Isocitrate (R01324, EC 4.2.1.3). Catalysed by aconitate hydratase: DESAM_20550.
3. Isocitrate => 2-Oxoglutarate. Isocitrate + NADP+ <=> Oxalosuccinate + NADPH + H+ (R01899, EC 1.1.1.42). Catalysed by isocitrate dehydrogenase: icd (DESAM_21680). Then: Oxalosuccinate <=> 2-Oxoglutarate + CO2 (R00268, EC 1.1.1.42). Catalysed by isocitrate dehydrogenase: icd. Alternatively: Isocitrate + NADP+ <=> 2-Oxoglutarate + CO2 + NADPH + H+ (R00267, EC 1.1.1.42). Catalysed by isocitrate dehydrogenase: icd.

Reaction sequence 5 (genes listed for only part of it)
1. Pyruvate + Thiamin diphosphate => 2-(alpha-Hydroxyethyl)thiamine diphosphate. Reaction R00014.
2. 2-(alpha-Hydroxyethyl)thiamine diphosphate + Enzyme N6-(lipoyl)lysine => [Dihydrolipoyllysine-residue acetyltransferase] S-acetyldihydrolipoyllysine + Thiamin diphosphate. Reaction R03270.
3. [Dihydrolipoyllysine-residue acetyltransferase] S-acetyldihydrolipoyllysine => Acetyl-CoA + Enzyme N6-(dihydrolipoyl)lysine. Reaction R02569.
Alternative to steps 1-3: Pyruvate => Acetyl-CoA. Pyruvate + CoA + NAD+ <=> Acetyl-CoA + CO2 + NADH + H+ (R00209, EC 1.2.1.104). Catalysed by dihydrolipoyl dehydrogenase: DESAM_21578. Alternatively: 2 Reduced ferredoxin + Acetyl-CoA + CO2 + 2 H+ <=> 2 Oxidized ferredoxin + Pyruvate + CoA (R01196, EC 1.2.7.1, 1.2.7.11). Catalysed by 2-oxoglutarate/2-oxoacid ferredoxin oxidoreductase subunit alpha: korA (DESAM_10089), vorB (DESAM_20736); 2-oxoglutarate/2-oxoacid ferredoxin oxidoreductase subunit beta: korB (DESAM_10090), DESAM_20737; pyruvate-ferredoxin/flavodoxin oxidoreductase: nifJ (DESAM_20169), nifJ (DESAM_22670). Alternatively: Pyruvate + CoA + Oxidized flavodoxin <=> Acetyl-CoA + CO2 + Reduced flavodoxin (R10866, EC 1.2.8.1). Catalysed by pyruvate-ferredoxin/flavodoxin oxidoreductase: nifJ.
4. Enzyme N6-(dihydrolipoyl)lysine => Enzyme N6-(lipoyl)lysine. Enzyme N6-(dihydrolipoyl)lysine + NAD+ <=> Enzyme N6-(lipoyl)lysine + NADH + H+ (R07618, EC 1.8.1.4). Catalysed by dihydrolipoyl dehydrogenase: DESAM_21578.

Reaction sequence 6
1. L-Serine => O-Acetyl-L-serine. L-Serine + Acetyl-CoA <=> O-Acetyl-L-serine + CoA (R00586, EC 2.3.1.30). Catalysed by serine O-acetyltransferase: srpH (DESAM_20585).
2. O-Acetyl-L-serine + Hydrogen sulfide => L-Cysteine. O-Acetyl-L-serine + Hydrogen sulfide <=> L-Cysteine + Acetate (R00897, EC 2.5.1.47). Catalysed by cysteine synthase: cysK (DESAM_20586).

Reaction sequence 7
1. Acetyl-CoA <=> Acetyl phosphate. Acetyl-CoA + Orthophosphate <=> CoA + Acetyl phosphate (R00230, EC 2.3.1.8). Catalysed by phosphate acetyltransferase: pta (DESAM_20170), pta (DESAM_22665).
2. Acetyl phosphate <=> Acetate. ATP + Acetate <=> ADP + Acetyl phosphate (R00315, EC 2.7.2.1). Catalysed by acetate kinase: ackA (DESAM_22664).

Reaction sequence 8 (genes listed for only part of it)
1. Acetyl-CoA + Oxaloacetate <=> Citrate. Reaction R00351 (gltA), as in step 1 of reaction sequence 4.
2. Citrate => Isocitrate. Reaction R01325 (DESAM_20550), as in step 2 of reaction sequence 4. Then: Reaction R01900 (DESAM_20550), as in step 2 of reaction sequence 4. Alternatively: Reaction R01324 (DESAM_20550), as in step 2 of reaction sequence 4.
3. Isocitrate => 2-Oxoglutarate. Reaction R01899 (icd), as in step 3 of reaction sequence 4. Then: Reaction R00268 (icd), as in step 3 of reaction sequence 4. Alternatively: Reaction R00267 (icd), as in step 3 of reaction sequence 4.
4. 2-Oxoglutarate + Enzyme N6-(lipoyl)lysine => [Dihydrolipoyllysine-residue succinyltransferase] S-succinyldihydrolipoyllysine. Reaction R00621 then R03316 or R01700.
5. [Dihydrolipoyllysine-residue succinyltransferase] S-succinyldihydrolipoyllysine => Succinyl-CoA + Enzyme N6-(dihydrolipoyl)lysine. Reaction R02570.
6. Enzyme N6-(dihydrolipoyl)lysine => Enzyme N6-(lipoyl)lysine. Reaction R07618 (DESAM_21578), as in step 4 of reaction sequence 5.
Alternative to steps 4-5: 2-Oxoglutarate <=> Succinyl-CoA. 2 Reduced ferredoxin + Succinyl-CoA + CO2 + 2 H+ <=> 2 Oxidized ferredoxin + 2-Oxoglutarate + CoA (R01197, EC 1.2.7.11, 1.2.7.3). Catalysed by 2-oxoglutarate/2-oxoacid ferredoxin oxidoreductase subunit alpha: korA, vorB; 2-oxoglutarate/2-oxoacid ferredoxin oxidoreductase subunit beta: korB, DESAM_20737; 2-oxoglutarate ferredoxin oxidoreductase subunit delta: DESAM_10088, DESAM_20735; 2-oxoglutarate ferredoxin oxidoreductase subunit gamma: korC (DESAM_10091), DESAM_20738.
7. Succinyl-CoA <=> Succinate. ATP + Succinate + CoA <=> ADP + Orthophosphate + Succinyl-CoA (R00405, EC 6.2.1.5). Catalysed by succinyl-CoA synthetase alpha subunit: DESAM_22202.
8. Succinate <=> Fumarate. Reaction R02164.
9. Fumarate <=> (S)-Malate. (S)-Malate <=> Fumarate + H2O (R01082, EC 4.2.1.2). Catalysed by fumarate hydratase subunit alpha: DESAM_20176; fumarate hydratase subunit beta: DESAM_20175.
10. (S)-Malate => Oxaloacetate. Reaction R00342 or R00361.

Further reactions
Acetyl-CoA => Malonyl-CoA. ATP + Acetyl-CoA + HCO3- <=> ADP + Orthophosphate + Malonyl-CoA (R00742, EC 6.4.1.2). Catalysed by acetyl-CoA carboxylase carboxyl transferase subunit alpha: accD (DESAM_10178), DESAM_22526.
Pyruvate => Phosphoenolpyruvate. ATP + Pyruvate + H2O <=> AMP + Phosphoenolpyruvate + Orthophosphate (R00199, EC 2.7.9.2). Catalysed by pyruvate, water dikinase: DESAM_21448, DESAM_21850, DESAM_22210, DESAM_22851.
Pyruvate => Oxaloacetate. ATP + Pyruvate + HCO3- <=> ADP + Orthophosphate + Oxaloacetate (R00344, EC 6.4.1.1). Catalysed by pyruvate carboxylase subunit B: DESAM_20125.
D-Ribulose 1,5-bisphosphate => 2-Phosphoglycolate + 3-Phospho-D-glycerate. D-Ribulose 1,5-bisphosphate + Oxygen <=> 3-Phospho-D-glycerate + 2-Phosphoglycolate (R03140, EC 4.1.1.39). Catalysed by ribulose-bisphosphate carboxylase large chain: cbbM.
Hydrogen peroxide => Oxygen. 2 Hydrogen peroxide <=> Oxygen + 2 H2O (R00009, EC 1.11.1.6). Catalysed by catalase: katA (DESAM_22482).
Glycine => L-Serine. 5,10-Methylenetetrahydrofolate + Glycine + H2O <=> Tetrahydrofolate + L-Serine (R00945, EC 2.1.2.1). Catalysed by glycine hydroxymethyltransferase: glyA (DESAM_20245), glyA (DESAM_22644).
Hydroxypyruvate => D-Glycerate. D-Glycerate + NAD+ <=> Hydroxypyruvate + NADH + H+ (R01388, EC 1.1.1.29). Catalysed by glycerate dehydrogenase: DESAM_22725.
D-Glycerate => 2-Phospho-D-glycerate. D-Glycerate + ATP <=> 2-Phospho-D-glycerate + ADP (R08572, EC 2.7.1.165). Catalysed by glycerate 2-kinase: Glyctk (DESAM_20689).
CO2 <=> Formylmethanofuran. Formylmethanofuran + 2 Oxidized ferredoxin + H2O <=> Methanofuran + 2 Reduced ferredoxin + CO2 + 2 H+ (R03015, EC 1.2.7.12). Catalysed by formylmethanofuran dehydrogenase subunit E: DESAM_20653, DESAM_21854.
Coenzyme M 7-mercaptoheptanoylthreonine-phosphate heterodisulfide => Coenzyme B + Coenzyme M. Coenzyme B + Coenzyme M + 2 Oxidized ferredoxin <=> Coenzyme M 7-mercaptoheptanoylthreonine-phosphate heterodisulfide + 2 Reduced ferredoxin + 2 H+ (R11931, EC 1.8.7.3). Catalysed by heterodisulfide reductase subunit A2: hdrA (DESAM_21330); heterodisulfide reductase subunit B2: DESAM_21331; heterodisulfide reductase subunit C2: DESAM_21332.
Coenzyme M 7-mercaptoheptanoylthreonine-phosphate heterodisulfide => Coenzyme B + Coenzyme M. Coenzyme B + Coenzyme M + 2 Coenzyme F420 + 2 Reduced ferredoxin + 2 H+ <=> Coenzyme M 7-mercaptoheptanoylthreonine-phosphate heterodisulfide + 2 Reduced coenzyme F420 + 2 Oxidized ferredoxin (R11928, EC 1.8.98.4). Catalysed by heterodisulfide reductase subunit A2: hdrA; heterodisulfide reductase subunit B2: DESAM_21331; heterodisulfide reductase subunit C2: DESAM_21332.
Coenzyme M 7-mercaptoheptanoylthreonine-phosphate heterodisulfide => Coenzyme B + Coenzyme M. Coenzyme B + Coenzyme M + 2 Reduced ferredoxin + 2 H+ <=> Coenzyme M 7-mercaptoheptanoylthreonine-phosphate heterodisulfide + 2 Oxidized ferredoxin + 2 Hydrogen (R11943, EC 1.8.98.5). Catalysed by heterodisulfide reductase subunit A2: hdrA; heterodisulfide reductase subunit B2: DESAM_21331; heterodisulfide reductase subunit C2: DESAM_21332; F420-non-reducing hydrogenase iron-sulfur subunit: vhcD (DESAM_21329).
Coenzyme M 7-mercaptoheptanoylthreonine-phosphate heterodisulfide => Coenzyme B + Coenzyme M. Coenzyme B + Coenzyme M + 2 Reduced ferredoxin + 2 CO2 + 2 H+ <=> Coenzyme M 7-mercaptoheptanoylthreonine-phosphate heterodisulfide + 2 Oxidized ferredoxin + 2 Formate (R11944, EC 1.8.98.6). Catalysed by formate dehydrogenase (coenzyme F420) beta subunit: DESAM_21328; heterodisulfide reductase subunit A2: hdrA; heterodisulfide reductase subunit B2: DESAM_21331; heterodisulfide reductase subunit C2: DESAM_21332; F420-non-reducing hydrogenase iron-sulfur subunit: vhcD.
Acetate => Acetyl-CoA. ATP + Acetate + CoA <=> AMP + Diphosphate + Acetyl-CoA (R00235, EC 6.2.1.1). Catalysed by acetyl-CoA synthetase: Acsm3 (DESAM_20564), acsA (DESAM_20633), acs (DESAM_20863), acs (DESAM_21612).
CO2 <=> CO. CO + H2O + 2 Oxidized ferredoxin <=> CO2 + 2 Reduced ferredoxin + 2 H+ (R07157, EC 1.2.7.4). Catalysed by anaerobic carbon-monoxide dehydrogenase iron sulfur subunit: hydN (DESAM_22496).
CO2 => Formate. Formate + NADP+ <=> CO2 + NADPH + H+ (R00134, EC 1.17.1.10). Catalysed by formate dehydrogenase (NADP+) beta subunit: DESAM_22464, DESAM_23223.
CO2 => Formate. CO2 + Hydrogen <=> Formate (R12754, EC 1.17.98.5, 1.17.98.-). Catalysed by iron hydrogenase HydA2: hydA (DESAM_22495); FeS-containing electron transfer protein: DESAM_22494.
10-Formyltetrahydrofolate => 5,10-Methenyltetrahydrofolate. 5,10-Methenyltetrahydrofolate + H2O <=> 10-Formyltetrahydrofolate + H+ (R01655, EC 3.5.4.9). Catalysed by methylenetetrahydrofolate dehydrogenase (NADP+) / methenyltetrahydrofolate cyclohydrolase: folD (DESAM_21092).
5,10-Methenyltetrahydrofolate => 5,10-Methylenetetrahydrofolate. 5,10-Methylenetetrahydrofolate + NADP+ <=> 5,10-Methenyltetrahydrofolate + NADPH (R01220, EC 1.5.1.5). Catalysed by methylenetetrahydrofolate dehydrogenase (NADP+) / methenyltetrahydrofolate cyclohydrolase: folD.
5,10-Methylenetetrahydrofolate => 5-Methyltetrahydrofolate. 5-Methyltetrahydrofolate + NAD+ <=> 5,10-Methylenetetrahydrofolate + NADH + H+ (R07168, EC 1.5.1.54). Catalysed by methylenetetrahydrofolate reductase (NADH): DESAM_20089, metF (DESAM_21937).
Oxaloacetate => Phosphoenolpyruvate. ATP + Oxaloacetate <=> ADP + Phosphoenolpyruvate + CO2 (R00341, EC 4.1.1.49). Catalysed by phosphoenolpyruvate carboxykinase (ATP): DESAM_20122.
(S)-Malate <=> Pyruvate + CO2. (S)-Malate + NADP+ <=> Pyruvate + CO2 + NADPH + H+ (R00216, EC 1.1.1.40). Catalysed by malate dehydrogenase (oxaloacetate-decarboxylating)(NADP+): ytsJ (DESAM_20174).
O-Phospho-L-serine => L-Serine. O-Phospho-L-serine + H2O <=> L-Serine + Orthophosphate (R00582, EC 3.1.3.3). Catalysed by phosphoserine phosphatase: DESAM_20608.
D-Ribose 5-phosphate <=> 5-Phospho-alpha-D-ribose 1-diphosphate. ATP + D-Ribose 5-phosphate <=> AMP + 5-Phospho-alpha-D-ribose 1-diphosphate (R01049, EC 2.7.6.1). Catalysed by ribose-phosphate pyrophosphokinase: prs (DESAM_23134).
(S)-Malate <=> Acetyl-CoA + Glyoxylate. (S)-Malate + CoA <=> Acetyl-CoA + H2O + Glyoxylate (R00472, EC 2.3.3.9). Catalysed by malate synthase: glcB (DESAM_23240).
D-Glyceraldehyde => D-Glycerate. D-Glyceraldehyde + H2O + Oxidized ferredoxin <=> D-Glycerate + H+ + Reduced ferredoxin (R08571, EC 1.2.7.5). Catalysed by aldehyde:ferredoxin oxidoreductase: DESAM_20802, DESAM_22054.
2-Oxoglutarate => Succinyl-CoA. 2-Oxoglutarate + CoA + NAD+ <=> Succinyl-CoA + CO2 + NADH + H+ (R08549, EC 1.2.1.105). Catalysed by dihydrolipoyl dehydrogenase: DESAM_21578.
alpha-D-Glucose 6-phosphate <=> beta-D-Fructose 6-phosphate (R02740, EC 5.3.1.9). Catalysed by glucose-6-phosphate isomerase: DESAM_20797.
L-Serine => Ammonia + Pyruvate. L-Serine <=> Pyruvate + Ammonia (R00220, EC 4.3.1.17). Catalysed by L-serine dehydratase: sdaA (DESAM_20121), sdaA (DESAM_22511).
Formylmethanofuran => Formate. Formylmethanofuran + H2O <=> Formate + Methanofuran (R08060, EC 1.2.7.12). Catalysed by formylmethanofuran dehydrogenase subunit E: DESAM_20653, DESAM_21854.
Formate => CO2. Formate + NAD+ <=> H+ + CO2 + NADH (R00519, EC 1.17.1.9). Catalysed by formate dehydrogenase major subunit: fdnG (DESAM_21857), fdhA (DESAM_21858), Putative (DESAM_22327), DESAM_22328; formate dehydrogenase iron-sulfur subunit: DESAM_21437.
Formate => CO2. Formate + Coenzyme F420 <=> CO2 + Reduced coenzyme F420 (R10797, EC 1.17.98.3). Catalysed by formate dehydrogenase (coenzyme F420) beta subunit: DESAM_21328.

This pathway is Carbon metabolism - Maridesulfovibrio hydrothermalis.
KEGG pathway dhy01200
Class: Pathway map

Carbon metabolism is the most basic aspect of life. This map presents an overall view of central carbon metabolism, where the number of carbons is shown for each compound denoted by a circle, excluding a cofactor (CoA, CoM, THF, or THMPT) that is replaced by an asterisk. The map contains carbon utilization pathways of glycolysis (map00010), pentose phosphate pathway (map00030), and citrate cycle (map00020), and six known carbon fixation pathways (map00710 and map00720) as well as some pathways of methane metabolism (map00680). The six carbon fixation pathways are: (1) reductive pentose phosphate cycle (Calvin cycle) in plants and cyanobacteria that perform oxygenic photosynthesis, (2) reductive citrate cycle in photosynthetic green sulfur bacteria and some chemolithoautotrophs, (3) 3-hydroxypropionate bi-cycle in photosynthetic green nonsulfur bacteria, two variants of 4-hydroxybutyrate pathways in Crenarchaeota called (4) hydroxypropionate-hydroxybutyrate cycle and (5) dicarboxylate-hydroxybutyrate cycle, and (6) reductive acetyl-CoA pathway in methanogenic bacteria.

Modules complete in this genome
Cysteine biosynthesis, serine => cysteine (M00021)
Citrate cycle, first carbon oxidation, oxaloacetate => 2-oxoglutarate (M00010)
Glycolysis, core module involving three-carbon compounds (M00002)
PRPP biosynthesis, ribose-5P => PRPP (M00005)
Glycolysis (Embden-Meyerhof pathway), glucose => pyruvate (M00001)
Pentose phosphate pathway, non-oxidative phase, fructose-6P => ribose-5P (M00007)
Glycine cleavage system (M00621)
Phosphate acetyltransferase-acetate kinase pathway, acetyl-CoA => acetate (M00579)
Pyruvate oxidation, pyruvate => acetyl-CoA (M00307)
Reductive pentose phosphate cycle (Calvin cycle) (M00165)
